Galactose metabolism in Komagataella pastoris
Subsystem of Pichia pastoris genome-scale metabolic model (pkocabas80/iPichia2), a genome-scale metabolic model of Komagataella pastoris. It holds 5 reactions and 5 genes.

- h2o + d-gal-alpha-1->6d-glucose => d-glucose + d-galactose in the cytosol. alpha-D-glucoside glucohydrase (EC 3.2.1.20), no gene assigned.
- h2o + galactosylglycerol <=> glycerol + d-galactose in the cytosol. Galactosylglycerol galactohydrolase (EC 3.2.1.22), no gene assigned.
- h+ + utp + alpha-d-glucose 1-phosphate <=> diphosphate + udp-glucose in the cytosol. UTP-glucose-1-phosphate uridylyltransferase (EC 2.7.7.9), encoded by COBRAProtein133.
- udp-glucose <=> udpgalactose in the cytosol. UDPglucose 4-epimerase (EC 5.1.3.2), encoded by COBRAProtein1 or COBRAProtein1052.
- alpha-d-glucose 1-phosphate <=> alpha-d-glucose 6-phosphate in the cytosol. phosphoglucomutase (EC 5.4.2.2), encoded by COBRAProtein211 or COBRAProtein443.